# Peptidoglycan biosynthesis - Salmonella enterica subsp. enterica serovar Newport SL254
KEGG pathway see00550
Organism: Salmonella enterica subsp. enterica serovar Newport SL254 (Prokaryotes > Bacteria > Enterobacteria > Salmonella)
Projected from a reference pathway through KEGG orthologs, so not all of it need apply to this organism.
Class: Metabolism > Glycan biosynthesis and metabolism

[Reactions]
UDP-N-acetyl-alpha-D-glucosamine => UDP-N-acetyl-3-(1-carboxyvinyl)-D-glucosamine. Phosphoenolpyruvate + UDP-N-acetyl-alpha-D-glucosamine <=> UDP-N-acetyl-3-(1-carboxyvinyl)-D-glucosamine + Orthophosphate (R00660, EC 2.5.1.7). Catalysed by UDP-N-acetylglucosamine 1-carboxyvinyltransferase: murA (SNSL254_A3568).
UDP-N-acetyl-3-(1-carboxyvinyl)-D-glucosamine => UDP-N-acetylmuramate. UDP-N-acetylmuramate + NAD+ <=> UDP-N-acetyl-3-(1-carboxyvinyl)-D-glucosamine + NADH + H+ (R03191, EC 1.3.1.98). Catalysed by UDP-N-acetylmuramate dehydrogenase: murB (SNSL254_A4470).
UDP-N-acetylmuramate => UDP-N-acetylmuramoyl-L-alanine. ATP + UDP-N-acetylmuramate + L-Alanine <=> ADP + Orthophosphate + UDP-N-acetylmuramoyl-L-alanine (R03193, EC 6.3.2.8). Catalysed by UDP-N-acetylmuramate--alanine ligase: murC (SNSL254_A0141).
UDP-N-acetylmuramoyl-L-alanine => UDP-N-acetylmuramoyl-L-alanyl-D-glutamate. ATP + UDP-N-acetylmuramoyl-L-alanine + D-Glutamate <=> ADP + Orthophosphate + UDP-N-acetylmuramoyl-L-alanyl-D-glutamate (R02783, EC 6.3.2.9). Catalysed by UDP-N-acetylmuramoylalanine--D-glutamate ligase: murD (SNSL254_A0138).
UDP-N-acetylmuramoyl-L-alanyl-gamma-D-glutamyl-L-lysine + D-Alanyl-D-alanine => UDPMurNAc(oyl-L-Ala-D-gamma-Glu-L-Lys-D-Ala-D-Ala). ATP + UDP-N-acetylmuramoyl-L-alanyl-gamma-D-glutamyl-L-lysine + D-Alanyl-D-alanine <=> ADP + Orthophosphate + UDPMurNAc(oyl-L-Ala-D-gamma-Glu-L-Lys-D-Ala-D-Ala) (R04573, EC 6.3.2.10). Catalysed by UDP-N-acetylmuramoyl-tripeptide--D-alanyl-D-alanine ligase: murF (SNSL254_A0136).
UDPMurNAc(oyl-L-Ala-D-gamma-Glu-L-Lys-D-Ala-D-Ala) + di-trans,poly-cis-Undecaprenyl phosphate => MurAc(oyl-L-Ala-D-gamma-Glu-L-Lys-D-Ala-D-Ala)-diphospho-undecaprenol. UDPMurNAc(oyl-L-Ala-D-gamma-Glu-L-Lys-D-Ala-D-Ala) + di-trans,poly-cis-Undecaprenyl phosphate <=> UMP + MurAc(oyl-L-Ala-D-gamma-Glu-L-Lys-D-Ala-D-Ala)-diphospho-undecaprenol (R05629, EC 2.7.8.13). Catalysed by phospho-N-acetylmuramoyl-pentapeptide-transferase: mraY (SNSL254_A0137).
MurAc(oyl-L-Ala-D-gamma-Glu-L-Lys-D-Ala-D-Ala)-diphospho-undecaprenol => Undecaprenyl-diphospho-N-acetylmuramoyl-(N-acetylglucosamine)-L-alanyl-gamma-D-glutamyl-L-lysyl-D-alanyl-D-alanine. MurAc(oyl-L-Ala-D-gamma-Glu-L-Lys-D-Ala-D-Ala)-diphospho-undecaprenol + UDP-N-acetyl-alpha-D-glucosamine <=> Undecaprenyl-diphospho-N-acetylmuramoyl-(N-acetylglucosamine)-L-alanyl-gamma-D-glutamyl-L-lysyl-D-alanyl-D-alanine + UDP (R05662, EC 2.4.1.227). Catalysed by UDP-N-acetylglucosamine--N-acetylmuramyl-(pentapeptide) pyrophosphoryl-undecaprenol N-acetylglucosamine transferase: murG (SNSL254_A0140).
UDP-N-acetylmuramoyl-L-alanyl-D-glutamate => UDP-N-acetylmuramoyl-L-alanyl-gamma-D-glutamyl-meso-2,6-diaminopimelate. ATP + UDP-N-acetylmuramoyl-L-alanyl-D-glutamate + meso-2,6-Diaminoheptanedioate <=> ADP + Orthophosphate + UDP-N-acetylmuramoyl-L-alanyl-gamma-D-glutamyl-meso-2,6-diaminopimelate (R02788, EC 6.3.2.13). Catalysed by UDP-N-acetylmuramoyl-L-alanyl-D-glutamate--2,6-diaminopimelate ligase: murE (SNSL254_A0135).
UDP-N-acetylmuramoyl-L-alanyl-gamma-D-glutamyl-meso-2,6-diaminopimelate + D-Alanyl-D-alanine => UDP-N-acetylmuramoyl-L-alanyl-D-glutamyl-6-carboxy-L-lysyl-D-alanyl-D-alanine. ATP + UDP-N-acetylmuramoyl-L-alanyl-gamma-D-glutamyl-meso-2,6-diaminopimelate + D-Alanyl-D-alanine <=> ADP + Orthophosphate + UDP-N-acetylmuramoyl-L-alanyl-D-glutamyl-6-carboxy-L-lysyl-D-alanyl-D-alanine (R04617, EC 6.3.2.10). Catalysed by UDP-N-acetylmuramoyl-tripeptide--D-alanyl-D-alanine ligase: murF.
UDP-N-acetylmuramoyl-L-alanyl-D-glutamyl-6-carboxy-L-lysyl-D-alanyl-D-alanine + di-trans,poly-cis-Undecaprenyl phosphate => Undecaprenyl-diphospho-N-acetylmuramoyl-L-alanyl-D-glutamyl-meso-2,6-diaminopimeloyl-D-alanyl-D-alanine. UDP-N-acetylmuramoyl-L-alanyl-D-glutamyl-6-carboxy-L-lysyl-D-alanyl-D-alanine + di-trans,poly-cis-Undecaprenyl phosphate <=> UMP + Undecaprenyl-diphospho-N-acetylmuramoyl-L-alanyl-D-glutamyl-meso-2,6-diaminopimeloyl-D-alanyl-D-alanine (R05630, EC 2.7.8.13). Catalysed by phospho-N-acetylmuramoyl-pentapeptide-transferase: mraY.
Undecaprenyl-diphospho-N-acetylmuramoyl-L-alanyl-D-glutamyl-meso-2,6-diaminopimeloyl-D-alanyl-D-alanine => Undecaprenyl-diphospho-N-acetylmuramoyl-(N-acetylglucosamine)-L-alanyl-D-glutamyl-meso-2,6-diaminopimeloyl-D-alanyl-D-alanine. Undecaprenyl-diphospho-N-acetylmuramoyl-L-alanyl-D-glutamyl-meso-2,6-diaminopimeloyl-D-alanyl-D-alanine + UDP-N-acetyl-alpha-D-glucosamine <=> Undecaprenyl-diphospho-N-acetylmuramoyl-(N-acetylglucosamine)-L-alanyl-D-glutamyl-meso-2,6-diaminopimeloyl-D-alanyl-D-alanine + UDP (R05032, EC 2.4.1.227). Catalysed by UDP-N-acetylglucosamine--N-acetylmuramyl-(pentapeptide) pyrophosphoryl-undecaprenol N-acetylglucosamine transferase: murG.
UDP-N-acetyl-3-(1-carboxyvinyl)-D-glucosamine => UDP-N-acetylmuramate. UDP-N-acetylmuramate + NADP+ <=> UDP-N-acetyl-3-(1-carboxyvinyl)-D-glucosamine + NADPH + H+ (R03192, EC 1.3.1.98). Catalysed by UDP-N-acetylmuramate dehydrogenase: murB.
D-Alanine <=> D-Alanyl-D-alanine. ATP + 2 D-Alanine <=> ADP + Orthophosphate + D-Alanyl-D-alanine (R01150, EC 6.3.2.4). Catalysed by D-alanine-D-alanine ligase: SNSL254_A0422.
trans,trans-Farnesyl diphosphate => di-trans,poly-cis-Undecaprenyl diphosphate. trans,trans-Farnesyl diphosphate + 8 Isopentenyl diphosphate <=> di-trans,poly-cis-Undecaprenyl diphosphate + 8 Diphosphate (R06447, EC 2.5.1.31). Catalysed by undecaprenyl diphosphate synthase: uppS (SNSL254_A0243).
di-trans,poly-cis-Undecaprenyl diphosphate => di-trans,poly-cis-Undecaprenyl phosphate. di-trans,poly-cis-Undecaprenyl diphosphate + H2O <=> di-trans,poly-cis-Undecaprenyl phosphate + Orthophosphate (R05627, EC 3.6.1.27). Catalysed by undecaprenyl-diphosphatase: bacA (SNSL254_A3465); undecaprenyl-diphosphatase: SNSL254_A0937.

[Other genes on the map]
ddlB (SNSL254_A0142): D-alanine--D-alanine ligase
mtgA (SNSL254_A3587): monofunctional biosynthetic peptidoglycan transglycosylase [K03814; EC 2.4.99.28]
mrcA (SNSL254_A3765): penicillin-binding protein 1A [K05366; EC 2.4.99.28, 3.4.16.4]
mrcB (SNSL254_A0207): penicillin-binding protein 1B [K05365; EC 2.4.99.28, 3.4.16.4]
pbpC (SNSL254_A2726): penicillin-binding protein 1C [K05367; EC 2.4.99.28]
ftsW (SNSL254_A0139): cell division protein FtsW [K03588; EC 2.4.99.28]
mrdB (SNSL254_A0695): rod shape-determining protein RodA [K05837; EC 2.4.99.28]
mrdA (SNSL254_A0696): penicillin-binding protein 2 [K05515; EC 3.4.16.4]
mrdA (SNSL254_A2070): penicillin-binding protein 2 [K05515; EC 3.4.16.4]
ftsI (SNSL254_A0134): peptidoglycan synthetase FtsI [K03587; EC 3.4.16.4]
SNSL254_A1976: peptidoglycan synthetase FtsI [K03587; EC 3.4.16.4]
dacA (SNSL254_A0693): serine-type D-Ala-D-Ala carboxypeptidase [K07258; EC 3.4.16.4]
SNSL254_A0935: D-alanyl-D-alanine carboxypeptidase DacC [K07258; EC 3.4.16.4]
SNSL254_A2239: D-alanyl-D-alanine carboxypeptidase DacD [K07258; EC 3.4.16.4]
dacB (SNSL254_A3560): D-alanyl-D-alanine carboxypeptidase/D-alanyl-D-alanine-endopeptidase [K07259; EC 3.4.16.4, 3.4.21.-]
SNSL254_A2671: beta-lactamase [K21469; EC 3.4.16.4]
